One subsystem of AUG25_reduced_model_CF_ZeLa_P6_Bio17 (LewisLabUCSD/iCHO3K), a genome-scale metabolic model of an organism or community that the file does not name: 27 reactions and 8 genes.

1. heparan sulfate proteoglycan protease, lysosome (endosome)
   h2o + heparan sulfate proteoglycan → protein-linked serine residue (glycosaminoglycan attachment site) + heparan sulfate, free chain  (lysosome)

2. N-acetylglucosamine-6-sulfatase, lysosomal
   h2o + heparan sulfate, free chain ⇌ H+ + sulfate + heparan sulfate, degradation product 1  (lysosome)
   Genes: Gns

3. heparan-N-sulfatase, lysosomal
   h2o + heparan sulfate, degradation product 1 → H+ + sulfate + heparan sulfate, degradation product 2  (lysosome)
   Genes: Sgsh

4. heparan-glucosaminide N-acetyltransferase, lysosomal
   acetyl-coa [cytosol] + heparan sulfate, degradation product 2 [lysosome] → CoA [cytosol] + H+ [lysosome] + heparan sulfate, degradation product 3 [lysosome]
   Genes: Hgsnat

5. alpha-N-acetylglucosaminidase, lysosomal
   h2o + heparan sulfate, degradation product 3 → n-acetyl-d-glucosamine + heparan sulfate, degradation product 4  (lysosome)
   Genes: Naglu

6. alpha-L-iduronidase, lysosomal
   h2o + heparan sulfate, degradation product 4 → l-iduronate + heparan sulfate, degradation product 5  (lysosome)
   Genes: Idua

7. N-acetylglucosamine-6-sulfatase, lysosomal
   h2o + heparan sulfate, degradation product 5 ⇌ H+ + sulfate + heparan sulfate, degradation product 6  (lysosome)
   Genes: Gns

8. heparan-N-sulfatase, lysosomal
   h2o + heparan sulfate, degradation product 6 → H+ + sulfate + heparan sulfate, degradation product 7  (lysosome)
   Genes: Sgsh

9. heparan-glucosaminide N-acetyltransferase, lysosomal
   acetyl-coa [cytosol] + heparan sulfate, degradation product 7 [lysosome] → CoA [cytosol] + H+ [lysosome] + heparan sulfate, degradation product 8 [lysosome]
   Genes: Hgsnat

10. alpha-N-acetylglucosaminidase, lysosomal
   h2o + heparan sulfate, degradation product 8 → n-acetyl-d-glucosamine + heparan sulfate, degradation product 9  (lysosome)
   Genes: Naglu

11. beta-glucuronidase, lysosomal
   h2o + heparan sulfate, degradation product 9 → d-glucuronate + heparan sulfate, degradation product 10  (lysosome)
   Genes: Hpse or Gusb

12. N-acetylglucosamine-3-sulfatase, lysosomal
   h2o + heparan sulfate, degradation product 10 ⇌ H+ + sulfate + heparan sulfate, degradation product 11  (lysosome)

13. N-acetylglucosamine-6-sulfatase, lysosomal
   h2o + heparan sulfate, degradation product 11 ⇌ H+ + sulfate + heparan sulfate, degradation product 12  (lysosome)
   Genes: Gns

14. heparan-N-sulfatase, lysosomal
   h2o + heparan sulfate, degradation product 12 → H+ + sulfate + heparan sulfate, degradation product 13  (lysosome)
   Genes: Sgsh

15. heparan-glucosaminide N-acetyltransferase, lysosomal
   acetyl-coa [cytosol] + heparan sulfate, degradation product 13 [lysosome] → CoA [cytosol] + H+ [lysosome] + heparan sulfate, degradation product 14 [lysosome]
   Genes: Hgsnat

16. alpha-N-acetylglucosaminidase, lysosomal
   h2o + heparan sulfate, degradation product 14 → n-acetyl-d-glucosamine + heparan sulfate, degradation product 15  (lysosome)
   Genes: Naglu

17. iduronate-2-sulfatase, lysosomal
   h2o + heparan sulfate, degradation product 15 → H+ + sulfate + heparan sulfate, degradation product 16  (lysosome)
   Genes: Ids

18. alpha-L-iduronidase, lysosomal
   h2o + heparan sulfate, degradation product 16 → l-iduronate + heparan sulfate, degradation product 17  (lysosome)
   Genes: Idua

19. N-acetylglucosamine-3-sulfatase, lysosomal
   h2o + heparan sulfate, degradation product 17 ⇌ H+ + sulfate + heparan sulfate, degradation product 18  (lysosome)

20. heparan-N-sulfatase, lysosomal
   h2o + heparan sulfate, degradation product 18 → H+ + sulfate + heparan sulfate, degradation product 19  (lysosome)
   Genes: Sgsh

21. heparan-glucosaminide N-acetyltransferase, lysosomal
   acetyl-coa [cytosol] + heparan sulfate, degradation product 19 [lysosome] → CoA [cytosol] + H+ [lysosome] + heparan sulfate, degradation product 20 [lysosome]
   Genes: Hgsnat

22. alpha-N-acetylglucosaminidase, lysosomal
   h2o + heparan sulfate, degradation product 20 → n-acetyl-d-glucosamine + heparan sulfate, degradation product 21  (lysosome)
   Genes: Naglu

23. iduronate-2-sulfatase, lysosomal
   h2o + heparan sulfate, degradation product 21 → H+ + sulfate + heparan sulfate, degradation product 22  (lysosome)
   Genes: Ids

24. alpha-L-iduronidase, lysosomal
   h2o + heparan sulfate, degradation product 22 → l-iduronate + heparan sulfate, degradation product 23  (lysosome)
   Genes: Idua

25. N-acetylglucosamine-3-sulfatase, lysosomal
   h2o + heparan sulfate, degradation product 23 ⇌ H+ + sulfate + heparan sulfate, degradation product 24  (lysosome)

26. alpha-N-acetylglucosaminidase, lysosomal
   h2o + heparan sulfate, degradation product 24 → n-acetyl-d-glucosamine + heparan sulfate, degradation product 25  (lysosome)
   Genes: Naglu

27. degradation of proteoglycan linkage region, lysosomal
   3 h2o + heparan sulfate, degradation product 25 → 2 d-galactose + d-glucuronate + aldehydo-d-xylose  (lysosome)

Genes: Hpse, Gusb, Naglu, Sgsh, Hgsnat, Idua, Ids, Gns

Subsystem: HEPARAN SULFATE DEGRADATION